Alcanivorax-pacificus (paromita98/RECONSTRUCTION-OF-GENOME-SCALE-METABOLIC-MODEL): ethanolamine utilization
Organism: Isoalcanivorax pacificus
21 reactions and 3 genes.

- ATP + Acetate ⇌ ADP + Acetylphosphate in the cytosol. ATP:acetate phosphotransferase (EC 2.7.2.15, 2.7.2.1), encoded by NZ_CP004387_1_867508_866345.
- Phosphate + Acetyl-CoA ⇌ CoA + Acetylphosphate in the cytosol. acetyl-CoA:phosphate acetyltransferase (EC 2.3.1.8), no gene assigned.
- NAD + Ethanol ⇌ H+ + NADH + Acetaldehyde in the cytosol. Ethanol:NAD+ oxidoreductase (EC 1.1.1.1), no gene assigned.
- NAD + CoA + Acetaldehyde ⇌ H+ + NADH + Acetyl-CoA in the cytosol. acetaldehyde:NAD+ oxidoreductase (CoA-acetylating) (EC 1.2.1.10), encoded by NZ_CP004387_1_1558581_1559489 or NZ_CP004387_1_3024829_3025746.
- NAD + Glycerol ⇌ H+ + NADH + D-Glyceraldehyde in the cytosol. Glycerol:NAD+ oxidoreductase (EC 1.1.1.1), no gene assigned.
- NAD + CoA + Butanal ⇌ H+ + NADH + Butyryl-CoA in the cytosol. butanal:NAD+ oxidoreductase (CoA-acylating) (EC 1.2.1.10), encoded by NZ_CP004387_1_1558581_1559489 or NZ_CP004387_1_3024829_3025746.
- NAD + Retinol ⇌ H+ + Retinal + NADH in the cytosol. Retinol:NAD+ oxidoreductase (EC 1.1.1.1), no gene assigned.
- H+ + NADH + Propanal ⇌ NAD + Optal in the cytosol. Propane-1,3-diol:NAD+ 1-oxidoreductase (EC 1.1.1.1), no gene assigned.
- NAD + 2-phenylethanol ⇌ H+ + NADH + alpha-Tolualdehyde in the cytosol. Phenylethylalcohol:NAD+ oxidoreductase (EC 1.1.1.1), no gene assigned.
- NAD + Tyrosol ⇌ H+ + NADH + 4-Hydroxyphenylacetaldehyde in the cytosol. 4-Hydroxyphenylethanol:NAD+ oxidoreductase (EC 1.1.1.1), no gene assigned.
- NAD + 5beta-Cholestane-3alpha,7alpha,26-triol ⇌ H+ + NADH + 3alpha,7alpha-Dihydroxy-5beta-cholestan-26-al in the cytosol. rxn03282 (EC 1.1.1.1), no gene assigned.
- NAD + 3,4-Dihydroxyphenylethyleneglycol ⇌ H+ + NADH + 3,4-Dihydroxymandelaldehyde in the cytosol. 3,4-Dihydroxyphenylethyleneglycol:NAD+ oxidoreductase (EC 1.1.1.1), no gene assigned.
- NAD + Isoamyl alcohol ⇌ H+ + NADH + 3-Methylbutanal in the cytosol. 3-Methylbutanol:NAD(P) oxidoreductase (EC 1.1.1.1), no gene assigned.
- NAD + 1-Naphthalenemethanol ⇌ H+ + NADH + 1-Naphthaldehyde in the cytosol. 1-hydroxymethylnaphthalene:NAD+ oxidoreductase (EC 1.1.1.1), no gene assigned.
- NAD + (2-Naphthyl)methanol ⇌ H+ + NADH + 2-Naphthaldehyde in the cytosol. (2-naphthyl)methanol:NAD+ oxidoreductase (EC 1.1.1.1), no gene assigned.
- H+ + NADH + Chloral hydrate → H2O + NAD + Trichloroethanol in the cytosol. Trichloroethanol:NAD+ oxidoreductase (EC 1.1.1.1), no gene assigned.
- H+ + NADH + Aldophosphamide ⇌ NAD + Alcophosphamide in the cytosol. alcophosphamide:NAD+ oxidoreductase (EC 1.1.1.1), no gene assigned.
- NAD + 2-Phenyl-1,3-propanediol monocarbamate ⇌ H+ + NADH + 3-Carbamoyl-2-phenylpropionaldehyde in the cytosol. 2-phenyl-1,3-propanediol monocarbamate:NAD+ oxidoreductase (EC 1.1.1.1), no gene assigned.
- NAD + 4-Hydroxy-5-phenyltetrahydro-1,3-oxazin-2-one ⇌ H+ + NADH + 5-Phenyl-1,3-oxazinane-2,4-dione in the cytosol. 4-hydroxy-5-phenyltetrahydro-1,3-oxazin-2-one:NAD+ oxidoreductase (EC 1.1.1.1), no gene assigned.
- NAD + trans-3-Chloro-2-propene-1-ol ⇌ H+ + NADH + 3-Chloroallyl aldehyde in the cytosol. trans-3-Chloro-2-propene-1-ol:NAD+ oxidoreductase (EC 1.1.1.1), no gene assigned.
- NAD + cis-3-Chloro-2-propene-1-ol ⇌ H+ + NADH + cis-3-Chloroallyl aldehyde in the cytosol. cis-3-Chloro-2-propene-1-ol:NAD+ oxidoreductase (EC 1.1.1.1), no gene assigned.

Genes: NZ_CP004387_1_1558581_1559489, NZ_CP004387_1_3024829_3025746, NZ_CP004387_1_867508_866345